Path2Models BMID000000140784: Pyrimidine metabolism
Organism: Bacillus clausii (strain KSM-K16)
80 reactions and 94 genes.
The model assigns no subsystems; reactions are grouped by the KEGG pathway of their KEGG reaction, so a group may be only a fragment of its pathway. Arrows are two-way because the pipeline did not curate directions.

1. ATP:UMP phosphotransferase (MNXR56029_i), EC 2.7.4.14, 2.7.4.22, 2.7.4.25, 2.7.4.4
   UDP + ADP ⇌ ATP + UMP(2-)  (intracellular)
   Genes: ABC2240 or ABC1872 or MetaCyc_GHMP_2308_MONOMER or MetaCyc_GHMP_1940_MONOMER
   KEGG R00158

2. UMP:diphosphate phospho-alpha-D-ribosyltransferase (MNXR56037_i), EC 2.4.2.9
   uracil + 5-phosphoribosyl diphosphate ⇌ diphosphate(3-) + UMP(2-)  (intracellular)
   Genes: ABC2338 or ABC3862 or MetaCyc_GHMP_2406_MONOMER or MetaCyc_GHMP_3942_MONOMER
   KEGG R00966

3. Orotidine-5'-phosphate:diphosphate phospho-alpha-D-ribosyl-transferase (MNXR55810_i), EC 2.4.2.10
   orotate + 5-phosphoribosyl diphosphate ⇌ diphosphate(3-) + orotidine 5'-phosphate(3-)  (intracellular)
   Genes: ABC2329 or MetaCyc_GHMP_2397_MONOMER
   KEGG R01870

4. orotidine-5'-phosphate carboxy-lyase (UMP-forming) (MNXR3967_i), EC 4.1.1.23
   H(+) + orotidine 5'-phosphate(3-) ⇌ CO(2) + UMP(2-)  (intracellular)
   Genes: ABC2330 or MetaCyc_GHMP_2398_MONOMER
   KEGG R00965

5. N-Carbamoyl-beta-alanine amidohydrolase (MNXR5290_i), EC 3.5.1.6
   2 H(+) + H2O + N-carbamoyl-beta-alaninate ⇌ CO(2) + beta-alanine zwitterion + NH4(+)  (intracellular)
   KEGG R00905

6. UTP:ammonia ligase (ADP-forming) (MNXR1317_i), EC 6.3.4.2
   2 H(+) + CTP(3-) + ADP + phosphate ⇌ UTP (3-) + NH4(+) + ATP  (intracellular)
   Genes: ABC3886
   KEGG R00571

7. Cytidine aminohydrolase (MNXR1374_i), EC 3.5.4.5
   H(+) + H2O + cytidine ⇌ NH4(+) + uridine  (intracellular)
   Genes: ABC1680 or MetaCyc_GHMP_1743_MONOMER
   KEGG R01878

8. Cytosine aminohydrolase (MNXR1306_i), EC 3.5.4.1
   H(+) + H2O + cytosine ⇌ NH4(+) + uracil  (intracellular)
   Genes: ABC4032 or MetaCyc_GHMP_37_MONOMER or MetaCyc_GHMP_4112_MONOMER
   KEGG R00974

9. dCMP aminohydrolase (MNXR1461_i), EC 3.5.4.12, 3.5.4.14
   H(+) + H2O + dCMP(2-) ⇌ NH4(+) + dUMP  (intracellular)
   Genes: ABC1647
   KEGG R01663

10. dUTP nucleotidohydrolase (MNXR1816_i), EC 3.6.1.19, 3.6.1.23
   H2O + dUTP(3-) ⇌ H(+) + diphosphate(3-) + dUMP  (intracellular)
   Genes: ABC2847 or ABC2651 or MetaCyc_GHMP_2928_MONOMER
   KEGG R02100

11. ATP:dUMP phosphotransferase (MNXR56041_i), EC 2.7.4.14, 2.7.4.22, 2.7.4.25, 2.7.4.4, 2.7.4.9, 2.7.4.-
   dUDP + ADP ⇌ dUMP + ATP  (intracellular)
   Genes: ABC0050
   KEGG R02098

12. ATP:deoxyuridine 5'-phosphotransferase (MNXR1812_i), EC 2.7.1.21, 2.7.1.76
   H(+) + dUMP + ADP ⇌ ATP + 2'-deoxyuridine  (intracellular)
   Genes: ABC3877 or MetaCyc_GHMP_3957_MONOMER
   KEGG R02099

13. Deoxycytidine aminohydrolase (MNXR1478_i), EC 3.5.4.14, 3.5.4.5
   H(+) + H2O + 2'-deoxycytidine ⇌ NH4(+) + 2'-deoxyuridine  (intracellular)
   Genes: ABC1680
   KEGG R02485

14. deoxyuridine:orthophosphate 2-deoxy-D-ribosyltransferase (MNXR1813_i), EC 2.4.2.1, 2.4.2.2, 2.4.2.23, 2.4.2.4
   2'-deoxyuridine + phosphate ⇌ uracil + 2-deoxy-alpha-D-ribose 1-phosphate(2-)  (intracellular)
   Genes: ABC3722 or ABC4021 or MetaCyc_GHMP_1852_MONOMER
   KEGG R02484

15. thymidine:phosphate deoxy-alpha-D-ribosyltransferase (MNXR5093_i), EC 2.4.2.2, 2.4.2.4
   thymidine + phosphate ⇌ thymine + 2-deoxy-alpha-D-ribose 1-phosphate(2-)  (intracellular)
   Genes: MetaCyc_GHMP_1852_MONOMER
   KEGG R01570

16. 5-Methylcytosine aminohydrolase (MNXR9867_i), EC 3.5.4.1
   H(+) + H2O + 5-methylcytosine ⇌ NH4(+) + thymine  (intracellular)
   Genes: ABC4032
   KEGG R01411

17. dCTP aminohydrolase (MNXR1475_i), EC 3.5.4.13, 3.5.4.14
   H(+) + H2O + dCTP(3-) ⇌ NH4(+) + dUTP(3-)  (intracellular)
   KEGG R02325

18. dUTP:uridine 5'-phosphotransferase (MNXR59355_i), EC 2.7.1.48
   2 H(+) + dUDP + UMP(2-) ⇌ uridine + dUTP(3-)  (intracellular)
   Genes: ABC1598
   KEGG R02332

19. dUTP:cytidine 5'-phosphotransferase (MNXR59360_i), EC 2.7.1.48
   2 H(+) + CMP + dUDP ⇌ cytidine + dUTP(3-)  (intracellular)
   Genes: ABC1598
   KEGG R02372

20. ATP:cytidine 5'-phosphotransferase (MNXR1376_i), EC 2.7.1.-, 2.7.1.48, 2.7.1.76
   H(+) + CMP + ADP ⇌ ATP + cytidine  (intracellular)
   Genes: ABC1598
   KEGG R00513

21. UTP:cytidine 5'-phosphotransferase (MNXR59163_i), EC 2.7.1.48
   2 H(+) + UDP + CMP ⇌ UTP (3-) + cytidine  (intracellular)
   Genes: ABC1598
   KEGG R00516

22. GTP:cytidine 5'-phosphotransferase (MNXR55181_i), EC 2.7.1.-, 2.7.1.48
   H(+) + cytidine + GTP ⇌ H(+) + GDP(2-) + CMP  (intracellular)
   Genes: ABC1598
   KEGG R00517

23. GTP:uridine 5'-phosphotransferase (MNXR56043_i), EC 2.7.1.48
   H(+) + uridine + GTP ⇌ H(+) + GDP(2-) + UMP(2-)  (intracellular)
   Genes: ABC1598 or MetaCyc_GHMP_1661_MONOMER
   KEGG R00968

24. ATP:uridine 5'-phosphotransferase (MNXR5306_i), EC 2.7.1.48
   H(+) + ADP + UMP(2-) ⇌ uridine + ATP  (intracellular)
   Genes: ABC1598 or MetaCyc_GHMP_1661_MONOMER
   KEGG R00964

25. UTP:uridine 5'-phosphotransferase (MNXR59210_i), EC 2.7.1.48
   2 H(+) + UDP + UMP(2-) ⇌ UTP (3-) + uridine  (intracellular)
   Genes: ABC1598
   KEGG R00967

26. ITP:uridine 5'-phosphotransferase (MNXR56044_i), EC 2.7.1.48
   2 H(+) + UMP(2-) + IDP ⇌ uridine + ITP(3-)  (intracellular)
   Genes: ABC1598
   KEGG R00970

27. ITP:cytidine 5'-phosphotransferase (MNXR59209_i), EC 2.7.1.48
   2 H(+) + CMP + IDP ⇌ cytidine + ITP(3-)  (intracellular)
   Genes: ABC1598
   KEGG R00962

28. dATP:cytidine 5'-phosphotransferase (MNXR59265_i), EC 2.7.1.48
   H(+) + CMP + dADP ⇌ dATP + cytidine  (intracellular)
   Genes: ABC1598
   KEGG R01548

29. dGTP:cytidine 5'-phosphotransferase (MNXR59318_i), EC 2.7.1.48
   2 H(+) + CMP + dGDP ⇌ cytidine + dGTP(3-)  (intracellular)
   Genes: ABC1598
   KEGG R02091

30. dTTP:cytidine 5'-phosphotransferase (MNXR59319_i), EC 2.7.1.48
   2 H(+) + dTDP + CMP ⇌ cytidine + dTTP(3-)  (intracellular)
   Genes: ABC1598
   KEGG R02096

31. dCTP:cytidine 5'-phosphotransferase (MNXR59359_i), EC 2.7.1.48
   2 H(+) + CMP + dCDP ⇌ cytidine + dCTP(3-)  (intracellular)
   Genes: ABC1598
   KEGG R02371

32. Cytidine-5'-monophosphate phosphohydrolase (MNXR3877_i), EC 3.1.3.1, 3.1.3.2, 3.1.3.5
   H2O + CMP ⇌ cytidine + phosphate  (intracellular)
   Genes: ABC1445 or ABC2957
   KEGG R00511

33. Cytidine:orthophosphate alpha-D-ribosyltransferase (MNXR4547_i), EC 2.4.2.2
   cytidine + phosphate ⇌ alpha-D-ribose 1-phosphate(2-) + cytosine  (intracellular)
   Genes: ABC1784
   KEGG R02296

34. Cytidine ribohydrolase (MNXR57736_i), EC 3.2.2.1, 3.2.2.3, 3.2.2.8
   H2O + cytidine ⇌ beta-D-ribose + cytosine  (intracellular)
   Genes: ABC1784
   KEGG R02137

35. Uridine:phosphate alpha-D-ribosyltransferase (MNXR4548_i), EC 2.4.2.2, 2.4.2.3
   uridine + phosphate ⇌ uracil + alpha-D-ribose 1-phosphate(2-)  (intracellular)
   Genes: MetaCyc_GHMP_1852_MONOMER
   KEGG R01876

36. 5,6-Dihydrouracil:NAD+ oxidoreductase (MNXR5810_i), EC 1.3.1.1
   H(+) + NADH(2-) + uracil ⇌ 5,6-dihydrouracil + NAD(+)  (intracellular)
   Genes: MetaCyc_GHMP_3862_MONOMER
   KEGG R00977

37. 5,6-Dihydrouracil amidohydrolase (MNXR1580_i), EC 3.5.2.2
   H2O + 5,6-dihydrouracil ⇌ H(+) + N-carbamoyl-beta-alaninate  (intracellular)
   Genes: ABC3783 or MetaCyc_GHMP_3394_MONOMER or MetaCyc_GHMP_3863_MONOMER
   KEGG R02269

38. 5,6-Dihydrouracil:NADP+ oxidoreductase (MNXR1810_i), EC 1.3.1.1, 1.3.1.2
   H(+) + uracil + NADPH ⇌ NADP(+) + 5,6-dihydrouracil  (intracellular)
   Genes: MetaCyc_GHMP_3862_MONOMER
   KEGG R00978

39. NADPH:oxidized-thioredoxin oxidoreductase (MNXR5117_i), EC 1.6.4.5, 1.8.1.9
   H(+) + thioredoxin disulfide + NADPH ⇌ thioredoxin + NADP(+)  (intracellular)
   Genes: ABC0094 or ABC1863 or ABC2925 or ABC3038 or MetaCyc_GHMP_1343_MONOMER or MetaCyc_GHMP_1931_MONOMER or MetaCyc_GHMP_100_MONOMER or MetaCyc_GHMP_3007_MONOMER or MetaCyc_GHMP_3120_MONOMER
   KEGG R02016

40. 5,6-Dihydrothymine:NADP+ oxidoreductase (MNXR1811_i), EC 1.3.1.2
   H(+) + thymine + NADPH ⇌ NADP(+) + 5,6-dihydrothymine  (intracellular)
   Genes: MetaCyc_GHMP_3862_MONOMER
   KEGG R01415

41. 5,6-Dihydrothymine amidohydrolase (MNXR55230_i), EC 3.5.2.2
   H2O + 5,6-dihydrothymine ⇌ H(+) + 3-ureido-isobutyrate  (intracellular)
   Genes: ABC3783 or MetaCyc_GHMP_3394_MONOMER or MetaCyc_GHMP_3863_MONOMER
   KEGG R03055

42. 5,6-Dihydrothymine:NAD+ oxidoreductase (MNXR9422_i), EC 1.3.1.1
   H(+) + NADH(2-) + thymine ⇌ 5,6-dihydrothymine + NAD(+)  (intracellular)
   Genes: MetaCyc_GHMP_3862_MONOMER
   KEGG R01414

43. (S)-dihydroorotate:NAD+ oxidoreductase (MNXR5700_i), EC 1.3.1.14, 1.3.3.2, 1.3.99.11
   H(+) + NADH(2-) + orotate ⇌ (S)-dihydroorotate + NAD(+)  (intracellular)
   Genes: ABC2331 or MetaCyc_GHMP_2399_MONOMER
   KEGG R01869

44. (S)-dihydroorotate amidohydrolase (MNXR1576_i), EC 3.5.2.3
   H2O + (S)-dihydroorotate ⇌ H(+) + N-carbamoyl-L-aspartate(2-)  (intracellular)
   Genes: ABC1407 or ABC2335 or MetaCyc_GHMP_1471_MONOMER or MetaCyc_GHMP_2403_MONOMER
   KEGG R01993

45. carbamoyl-phosphate:L-aspartate carbamoyltransferase (MNXR856_i), EC 2.1.3.2
   H(+) + N-carbamoyl-L-aspartate(2-) + phosphate ⇌ carbamoyl phosphate(2-) + L-aspartate(1-)  (intracellular)
   Genes: ABC2336 or MetaCyc_GHMP_2404_MONOMER
   KEGG R01397

46. hydrogen-carbonate:L-glutamine amido-ligase (ADP-forming, carbamate-phosphorylating) (MNXR33037_i), EC 6.3.5.5
   H2O + 2 ATP + L-glutamine zwitterion + bicarbonate ⇌ 2 H(+) + carbamoyl phosphate(2-) + 2 ADP + L-glutamate + phosphate  (intracellular)
   Genes: ABC2333 or ABC2334 or ABC2553 or ABC2554 or ABC3511 or MetaCyc_GHMP_2401_MONOMER or MetaCyc_GHMP_2402_MONOMER or MetaCyc_GHMP_2632_MONOMER or MetaCyc_GHMP_2633_MONOMER or MetaCyc_GHMP_3593_MONOMER
   KEGG R00575

47. UTP:L-glutamine amido-ligase (ADP-forming) (MNXR32700_i), EC 6.3.4.2
   2 H(+) + CTP(3-) + ADP + L-glutamate + phosphate ⇌ UTP (3-) + H2O + ATP + L-glutamine zwitterion  (intracellular)
   Genes: ABC3886 or MetaCyc_GHMP_3966_MONOMER
   KEGG R00573

48. UTP:RNA uridylyltransferase (MNXR59158_i), EC 2.7.7.48, 2.7.7.52, 2.7.7.6
   diphosphate(3-) + A 3'-phosphopolynucleotide ⇌ UTP (3-) + A 3'-phosphopolynucleotide  (intracellular)
   Genes: ABC0142 or ABC0143 or ABC0177 or ABC2321 or ABC3887
   KEGG R00443

49. polyribonucleotide:phosphate uridylyltransferase (MNXR59153_i), EC 2.7.7.8
   UDP + A 3'-phosphopolynucleotide ⇌ A 3'-phosphopolynucleotide + phosphate  (intracellular)
   Genes: ABC2222
   KEGG R00438

50. CTP:RNA cytidylyltransferase (DNA-directed) (MNXR59157_i), EC 2.7.7.48, 2.7.7.6
   A 3'-phosphopolynucleotide + CTP(3-) ⇌ diphosphate(3-) + A 3'-phosphopolynucleotide  (intracellular)
   Genes: ABC0142 or ABC0143 or ABC0177 or ABC2321 or ABC3887
   KEGG R00442

51. polyribonucleotide:phosphate cytidylyltransferase (MNXR59155_i), EC 2.7.7.8
   CDP + A 3'-phosphopolynucleotide ⇌ A 3'-phosphopolynucleotide + phosphate  (intracellular)
   Genes: ABC2222
   KEGG R00440

52. Deoxycytidine triphosphate:DNA deoxynucleotidyltransferase (DNA-directed) (MNXR14584_i), EC 2.7.7.7
   diphosphate(3-) + DNA ⇌ dCTP(3-) + DNA  (intracellular)
   Genes: ABC0002 or ABC0037 or ABC0052 or ABC1650 or ABC2233 or ABC2709 or ABC2724
   KEGG R00377

53. dCTP:uridine 5'-phosphotransferase (MNXR59354_i), EC 2.7.1.48
   2 H(+) + dCDP + UMP(2-) ⇌ uridine + dCTP(3-)  (intracellular)
   Genes: ABC1598
   KEGG R02327

54. ATP:dCDP phosphotransferase (MNXR55764_i), EC 2.7.4.6
   H(+) + ATP + dCDP ⇌ dCTP(3-) + ADP  (intracellular)
   Genes: ABC1890 or MetaCyc_GHMP_1958_MONOMER
   KEGG R02326

55. dATP:uridine 5'-phosphotransferase (MNXR59266_i), EC 2.7.1.48
   H(+) + dADP + UMP(2-) ⇌ dATP + uridine  (intracellular)
   Genes: ABC1598
   KEGG R01549

56. dGTP:uridine 5'-phosphotransferase (MNXR59295_i), EC 2.7.1.48
   2 H(+) + dGDP + UMP(2-) ⇌ uridine + dGTP(3-)  (intracellular)
   Genes: ABC1598
   KEGG R01880

57. dTTP:uridine 5'-phosphotransferase (MNXR59320_i), EC 2.7.1.48
   2 H(+) + dTDP + UMP(2-) ⇌ uridine + dTTP(3-)  (intracellular)
   Genes: ABC1598
   KEGG R02097

58. deoxythymidine triphosphate:DNA deoxynucleotidyltransferase (DNA-directed) (MNXR14585_i), EC 2.7.7.7
   diphosphate(3-) + DNA ⇌ dTTP(3-) + DNA  (intracellular)
   Genes: ABC0002 or ABC0037 or ABC0052 or ABC1650 or ABC2233 or ABC2709 or ABC2724
   KEGG R00378

59. ATP:dTDP phosphotransferase (MNXR55761_i), EC 2.7.4.6
   H(+) + dTDP + ATP ⇌ dTTP(3-) + ADP  (intracellular)
   Genes: ABC1890 or MetaCyc_GHMP_1958_MONOMER
   KEGG R02093

60. Uridine 5'-monophosphate phosphohydrolase (MNXR3875_i), EC 3.1.3.1, 3.1.3.2, 3.1.3.25, 3.1.3.31, 3.1.3.5, 3.1.4.16
   H2O + UMP(2-) ⇌ uridine + phosphate  (intracellular)
   Genes: ABC1445 or ABC2957
   KEGG R00963

61. Uridine triphosphate pyrophosphohydrolase (MNXR3903_i), EC 3.1.3.31, 3.1.4.1, 3.6.1.19, 3.6.1.23, 3.6.1.8, 3.6.1.9
   H(+) + diphosphate(3-) + UMP(2-) ⇌ UTP (3-) + H2O  (intracellular)
   Genes: ABC2651
   KEGG R00662

62. ATP:UDP phosphotransferase (MNXR55759_i), EC 2.7.4.6
   H(+) + UDP + ATP ⇌ UTP (3-) + ADP  (intracellular)
   Genes: ABC1890 or MetaCyc_GHMP_1958_MONOMER
   KEGG R00156

63. (S)-dihydroorotate:fumarate oxidoreductase (MNXR9364_i), EC 1.3.98.1
   orotate + succinate(2-) ⇌ (S)-dihydroorotate + fumarate(2-)  (intracellular)
   Genes: ABC2331 or MetaCyc_GHMP_2399_MONOMER
   KEGG R01867

64. (S)-dihydroorotate:quinone oxidoreductase (MNXR59294_i), EC 1.3.5.2
   orotate + a quinol ⇌ a quinone + (S)-dihydroorotate  (intracellular)
   Genes: ABC2331
   KEGG R01868

65. 2'-Deoxyuridine 5'-diphosphate:oxidized-thioredoxin 2'-oxidoreductase (MNXR55892_i), EC 1.17.4.1
   thioredoxin + UDP ⇌ thioredoxin disulfide + H2O + dUDP  (intracellular)
   Genes: ABC3108 or ABC3109 or MetaCyc_GHMP_3190_MONOMER or MetaCyc_GHMP_3191_MONOMER
   KEGG R02018

66. ATP:dUDP phosphotransferase (MNXR55763_i), EC 2.7.4.6
   H(+) + ATP + dUDP ⇌ dUTP(3-) + ADP  (intracellular)
   Genes: ABC1890
   KEGG R02331

67. 2'-Deoxycytidine diphosphate:oxidized-thioredoxin 2'-oxidoreductase (MNXR55890_i), EC 1.17.4.1
   thioredoxin + CDP ⇌ thioredoxin disulfide + H2O + dCDP  (intracellular)
   Genes: ABC3108 or ABC3109
   KEGG R02024

68. ATP:dCMP phosphotransferase (MNXR55188_i), EC 2.7.4.14, 2.7.4.25, 2.7.4.-
   dCDP + ADP ⇌ dCMP(2-) + ATP  (intracellular)
   Genes: ABC1872 or MetaCyc_GHMP_1940_MONOMER
   KEGG R01665

69. ATP:deoxycitidine 5'-phosphotransferase (MNXR1459_i), EC 2.7.1.145, 2.7.1.21, 2.7.1.74, 2.7.1.76
   H(+) + dCMP(2-) + ADP ⇌ ATP + 2'-deoxycytidine  (intracellular)
   Genes: ABC2890
   KEGG R01666

70. 2'-Deoxycytidine 5'-monophosphate phosphohydrolase (MNXR3876_i), EC 3.1.3.-, 3.1.3.5
   H2O + dCMP(2-) ⇌ 2'-deoxycytidine + phosphate  (intracellular)
   Genes: ABC1445 or ABC2957
   KEGG R01664

71. dCDP nucleotidohydrolase (MNXR55753_i), EC 3.6.1.12, 3.6.1.15, 3.6.1.19, 3.6.1.6, 3.6.1.9
   H2O + dCDP ⇌ H(+) + dCMP(2-) + phosphate  (intracellular)
   Genes: ABC1872
   KEGG R01667

72. uracil hydro-lyase (adding D-ribose 5-phosphate;pseudouridine-5'-phosphate-forming) (MNXR56054_i), EC 3.2.-.-, 4.2.1.70
   H2O + pseudouridine 5'-phosphate(2-) ⇌ uracil + D-ribose 5-phosphate  (intracellular)
   Genes: MetaCyc_GHMP_204_MONOMER or MetaCyc_GHMP_1899_MONOMER or MetaCyc_GHMP_2293_MONOMER or MetaCyc_GHMP_2407_MONOMER or MetaCyc_GHMP_2597_MONOMER or MetaCyc_GHMP_2879_MONOMER
   KEGG R01055

73. 5,10-Methylenetetrahydrofolate:dUMP C-methyltransferase (MNXR5095_i), EC 2.1.1.45
   (6R)-5,10-methylenetetrahydrofolate + dUMP ⇌ dTMP + dihydrofolate(2-)  (intracellular)
   Genes: ABC2955 or MetaCyc_GHMP_3037_MONOMER
   KEGG R02101

74. ATP:dTMP phosphotransferase (MNXR55303_i), EC 2.7.4.12, 2.7.4.9
   dTDP + ADP ⇌ dTMP + ATP  (intracellular)
   Genes: ABC0050 or MetaCyc_GHMP_56_MONOMER
   KEGG R02094

75. Thymidylate 5'-phosphohydrolase (MNXR3878_i), EC 3.1.3.35, 3.1.3.5
   H2O + dTMP ⇌ thymidine + phosphate  (intracellular)
   Genes: ABC1445 or ABC2957
   KEGG R01569

76. ATP:thymidine 5'-phosphotransferase (MNXR5091_i), EC 2.7.1.21
   H(+) + dTMP + ADP ⇌ ATP + thymidine  (intracellular)
   Genes: ABC3877 or MetaCyc_GHMP_3957_MONOMER
   KEGG R01567

77. ATP:pseudouridine 5'-phosphotransferase (MNXR8046_i), EC 2.7.1.83
   H(+) + pseudouridine 5'-phosphate(2-) + ADP ⇌ ATP + pseudouridine  (intracellular)
   KEGG R03315

78. ATP:CDP phosphotransferase (MNXR55760_i), EC 2.7.4.3, 2.7.4.6
   H(+) + CDP + ATP ⇌ CTP(3-) + ADP  (intracellular)
   Genes: ABC1890 or MetaCyc_GHMP_1958_MONOMER
   KEGG R00570

79. CTP phosphohydrolase (MNXR55788_i), EC 3.1.3.2, 3.1.3.8, 3.1.4.16, 3.1.4.37, 3.6.1.15, 3.6.1.28, 3.6.1.3, 3.6.1.5, 3.6.1.6, 3.6.1.9, 3.6.3.44, 3.6.4.1, 3.6.4.12, 3.6.4.13, 3.6.4.2, 3.6.4.8, 3.6.4.9
   H2O + CTP(3-) ⇌ H(+) + CDP + phosphate  (intracellular)
   KEGG R00569

80. ATP:CMP phosphotransferase (MNXR55182_i), EC 2.7.4.14, 2.7.4.25, 2.7.4.3
   CDP + ADP ⇌ ATP + CMP  (intracellular)
   Genes: ABC1872 or MetaCyc_GHMP_1940_MONOMER
   KEGG R00512

Genes: ABC3108, ABC3109, MetaCyc_GHMP_3190_MONOMER, MetaCyc_GHMP_3191_MONOMER, ABC2240, ABC1872, MetaCyc_GHMP_2308_MONOMER, MetaCyc_GHMP_1940_MONOMER, ABC2333, ABC2334, ABC2553, ABC2554, ABC3511, MetaCyc_GHMP_2401_MONOMER, MetaCyc_GHMP_2402_MONOMER, MetaCyc_GHMP_2632_MONOMER, MetaCyc_GHMP_2633_MONOMER, MetaCyc_GHMP_3593_MONOMER, ABC2336, MetaCyc_GHMP_2404_MONOMER, ABC1407, ABC2335, MetaCyc_GHMP_1471_MONOMER, MetaCyc_GHMP_2403_MONOMER, ABC2331, MetaCyc_GHMP_2399_MONOMER, ABC2329, MetaCyc_GHMP_2397_MONOMER, ABC2222, ABC0142, ABC0143, ABC0177, ABC2321, ABC3887, ABC1890, MetaCyc_GHMP_1958_MONOMER, ABC3886, MetaCyc_GHMP_3966_MONOMER, ABC2338, ABC3862, MetaCyc_GHMP_2406_MONOMER, MetaCyc_GHMP_3942_MONOMER, ABC1598, MetaCyc_GHMP_1661_MONOMER, ABC1445, ABC2957, ABC3783, MetaCyc_GHMP_3394_MONOMER, MetaCyc_GHMP_3863_MONOMER, ABC1680, MetaCyc_GHMP_1743_MONOMER, ABC4032, MetaCyc_GHMP_37_MONOMER, MetaCyc_GHMP_4112_MONOMER, ABC1784, ABC0094, ABC1863, ABC2925, ABC3038, MetaCyc_GHMP_1343_MONOMER, MetaCyc_GHMP_1931_MONOMER, MetaCyc_GHMP_100_MONOMER, MetaCyc_GHMP_3007_MONOMER, MetaCyc_GHMP_3120_MONOMER, ABC0002, ABC0037, ABC0052, ABC1650, ABC2233, ABC2709, ABC2724, ABC2890, ABC1647, ABC2847, ABC2651, MetaCyc_GHMP_2928_MONOMER, ABC0050, ABC3877, MetaCyc_GHMP_3957_MONOMER, ABC3722, ABC4021, MetaCyc_GHMP_1852_MONOMER, ABC2955, MetaCyc_GHMP_3037_MONOMER, MetaCyc_GHMP_56_MONOMER, ABC2330, MetaCyc_GHMP_2398_MONOMER, MetaCyc_GHMP_3862_MONOMER, MetaCyc_GHMP_204_MONOMER, MetaCyc_GHMP_1899_MONOMER, MetaCyc_GHMP_2293_MONOMER, MetaCyc_GHMP_2407_MONOMER, MetaCyc_GHMP_2597_MONOMER, MetaCyc_GHMP_2879_MONOMER